Purine catabolism in Escherichia coli KTE26
Subsystem of AGORA2 Escherichia coli KTE26, a genome-scale metabolic model of Escherichia coli KTE26, version 2.01. It holds 17 reactions and 24 genes.

1. 5aizc decarboxylase (5AIZCDC), EC 4.1.1.21
   5-amino-1-(5-phospho-D-ribosyl)imidazole-4-carboxylate + H+ → 5-amino-1-(5-phospho-D-ribosyl)imidazole + CO2  (cytosol)
   Genes: (WEK_RS20105 and WEK_RS20110) or WEK_RS20110 or WEK_RS20105
   MetaNetX MNXR81638

2. 5-Hydroxyisourate amidohydrolase (5HISAH)
   5-Hydroxyisourate + H2O ⇌ 5-Hydroxy-2-oxo-4-ureido-2,5-dihydro-1H-imidazole-5-carboxylate + H+  (cytosol)
   Genes: WP_000126528.1 or WEK_RS17120

3. Adenosine Deaminase (ADA), EC 3.5.4.4
   Adenosine + H2O + H+ → Inosine + Ammonium  (cytosol)
   Genes: WEK_RS13970 or WP_000567490.1
   Rhea 24411; KEGG R01560; MetaNetX MNXR95432

4. Purine-Nucleoside Phosphorylase (Inosine) (PUNP5), EC 2.4.2.1, 2.4.2.15
   Inosine + phosphate ⇌ Hypoxanthine + alpha-D-Ribose 1-phosphate  (cytosol)
   Genes: WEK_RS22955 or WP_000224877.1
   Rhea 27649; KEGG R01863; MetaNetX MNXR103347

5. Purine-Nucleoside Phosphorylase (Deoxyinosine) (PUNP6), EC 2.4.2.1, 2.4.2.4
   Deoxyinosine + phosphate ⇌ 2-Deoxy-D-ribose 1-phosphate + Hypoxanthine  (cytosol)
   Genes: WEK_RS22955 or WP_000224877.1
   Rhea 27753; KEGG R02748; MetaNetX MNXR103348

6. Purine-Nucleoside Phosphorylase (Deoxyadenosine) (PUNP2), EC 2.4.2.1
   2-deoxyadenosine + phosphate ⇌ 2-Deoxy-D-ribose 1-phosphate + Adenine  (cytosol)
   Genes: WEK_RS22955 or WP_000224877.1
   Rhea 27745; KEGG R02557; MetaNetX MNXR103344

7. Purine-Nucleoside Phosphorylase (Deoxyguanosine) (PUNP4), EC 2.4.2.1, 2.4.2.4
   Deoxyguanosine + phosphate ⇌ 2-Deoxy-D-ribose 1-phosphate + Guanine  (cytosol)
   Genes: WEK_RS22955 or WP_000224877.1
   Rhea 27741; KEGG R01969; MetaNetX MNXR103346

8. Guanine Deaminase (GUAD), EC 3.5.4.3
   Guanine + H2O + H+ → Ammonium + Xanthine  (cytosol)
   Genes: (WP_001377034.1 or WEK_RS07635) or (WP_000567490.1 or WEK_RS13970)
   Rhea 14668; KEGG R01676; MetaNetX MNXR100464

9. Xanthine phosphoribosyltransferase, reversible (XPPTr), EC 2.4.2.22, 2.4.2.8
   Diphosphate + Xanthosine 5-phosphate ⇌ 5-Phospho-alpha-D-ribose 1-diphosphate + Xanthine  (cytosol)
   Genes: WEK_RS22245 or WEK_RS21335 or WP_001291990.1
   MetaNetX MNXR70076

10. Xanthine:NAD+ Oxidoreductase (r0502), EC 1.17.1.4
   H2O + NAD+ + Xanthine → H+ + NADH + Urate  (cytosol)
   Genes: WEK_RS21275 or (WEK_RS07715 and WEK_RS07710 and WEK_RS07720)
   MetaNetX MNXR5348

11. Purine-Nucleoside Phosphorylase (Guanosine) (PUNP3), EC 2.4.2.1, 2.4.2.15
   Guanosine + phosphate ⇌ Guanine + alpha-D-Ribose 1-phosphate  (cytosol)
   Genes: WEK_RS22955 or WP_000224877.1
   Rhea 13236; KEGG R02147; MetaNetX MNXR103345

12. Purine nucleoside:orthophosphate ribosyltransferase (PNSDOPRT)
   Nebularine + phosphate ⇌ Purine + alpha-D-Ribose 1-phosphate  (cytosol)
   Genes: WP_000224877.1

13. adenosine hydrolase (ADNUC), EC 3.2.2.8
   Adenosine + H2O → Adenine + D-ribose  (cytosol)
   Genes: WEK_RS11130 or WEK_RS22700
   MetaNetX MNXR68287

14. allantoinase (ALLTN), EC 3.5.2.5
   Allantoin + H2O → allantoate + H+  (cytosol)
   Genes: WEK_RS20160
   MetaNetX MNXR81659

15. 5-Nucleotidase (IMP) (NTD11), EC 3.1.3.5, 3.1.3.99
   H2O + IMP → Inosine + phosphate  (cytosol)
   Genes: WEK_RS01780 or WEK_RS20320
   Rhea 27721; KEGG R01126; MetaNetX MNXR102030

16. ureidoglycolate dehydrogenase (URDGLYCD), EC 1.1.1.154
   NAD+ + (-)-Ureidoglycolate → H+ + NADH + Oxalureate  (cytosol)
   Genes: (WEK_RS20135 or WP_000703947.1) or (WEK_RS20135 or WP_000703947.1)
   MetaNetX MNXR5296

17. (S)-urdglyc[c]:nad[c]P+ oxidoreductase (URDGLYCR), EC 1.1.1.154
   NADP+ + (-)-Ureidoglycolate ⇌ H+ + NADPH + Oxalureate  (cytosol)
   Genes: (WEK_RS20135 or WP_000703947.1) or (WEK_RS20135 or WP_000703947.1)
   MetaNetX MNXR6856